One subsystem of SRR9205699.asm1 (Gibbons-Lab/2021_microbiome_course_data), a genome-scale metabolic model of an organism or community that the file does not name: 102 reactions and 45 genes.
The model file names no subsystems; reactions are grouped by the subsystem or pathway that their identifiers have in BiGG, VMH, KEGG or MetaCyc, so a group may be only a fragment of its pathway.

- 3 UMP + H2O => Phosphate + Uridine in the periplasm. 3'-nucleotidase (UMP) (periplasm) (EC 3.1.3.6), encoded by k141_19_4.
- 3 CMP + H2O => Cytidine + Phosphate in the periplasm. 3'-nucleotidase (CMP) (periplasm) (EC 3.1.3.6), encoded by k141_19_4 or k141_23_300.
- 3 AMP + H2O => Adenosine + Phosphate in the periplasm. 3'-nucleotidase (AMP) (periplasm) (EC 3.1.3.6), encoded by k141_19_4 or k141_23_300.
- Guanosine 3 phosphate + H2O => Guanosine + Phosphate in the periplasm. 3'-nucleotidase (GMP) (periplasm) (EC 3.1.3.6), encoded by k141_19_4.
- AMP + ATP <=> 2 ADP in the cytosol. Adenylate kinase (EC 2.7.4.3), encoded by k141_42_351.
- AMP + GTP <=> ADP + GDP in the cytosol. Adentylate kinase (GTP) (EC 2.7.4.10, 2.7.4.4), encoded by k141_42_351 or k141_47_91.
- ADPribose + H2O => AMP + 2 H+ + Alpha-D-Ribose 5-phosphate in the cytosol. ADPribose diphosphatase (EC 3.6.1.13), encoded by k141_22_16 or k141_24_2.
- 2 ATP + H+ => P1,P4-Bis(5'-adenosyl) tetraphosphate + Diphosphate in the cytosol. Ap4A synthetase (EC 2.7.7), encoded by k141_23_397.
- P1,P4-Bis(5'-adenosyl) tetraphosphate + H2O => 2 ADP + 2 H+ in the cytosol. Ap4A hydrolase (EC 3.6.1.41), no gene assigned.
- ATP + H2O + H+ => ITP + Ammonium in the cytosol. ATP amine hydrolysis (spontaneous) (EC 3.5.4.17, 3.5.4.18), spontaneous (no gene).
- AMP + ITP <=> ADP + IDP in the cytosol. Adentylate kinase (ITP), encoded by k141_42_351.
- H2O + ITP => H+ + IDP + Phosphate in the cytosol. Nucleoside-triphosphatase (ITP) (EC 3.6.1.5), encoded by k141_42_132.
- H2O + ITP => H+ + IMP + Diphosphate in the cytosol. Nucleoside triphosphate pyrophosphorylase (itp) (EC 3.6.1.-, 3.6.1.8, 3.6.1.9), encoded by k141_23_102 or k141_47_190.
- H2O + IMP => Inosine + Phosphate in the cytosol. 5'-nucleotidase (IMP) (EC 3.1.3.5, 3.1.3.99), encoded by k141_23_300.
- Inosine + Phosphate <=> Hypoxanthine + Alpha-D-Ribose 1-phosphate in the cytosol. Purine-nucleoside phosphorylase (Inosine) (EC 2.4.2.1, 2.4.2.15), encoded by k141_45_24 or k141_47_230.
- Hypoxanthine + 5-Phospho-alpha-D-ribose 1-diphosphate => IMP + Diphosphate in the cytosol. Hypoxanthine phosphoribosyltransferase (Hypoxanthine) (EC 2.4.2.8), encoded by k141_10_52.
- Deoxyinosine + Phosphate <=> 2-Deoxy-D-ribose 1-phosphate + Hypoxanthine in the cytosol. Purine-nucleoside phosphorylase (Deoxyinosine) (EC 2.4.2.1, 2.4.2.4), encoded by k141_45_24 or k141_47_230.
- Deoxyuridine + Phosphate <=> 2-Deoxy-D-ribose 1-phosphate + Uracil in the cytosol. Deoxyuridine phosphorylase (EC 2.4.2.1, 2.4.2.2, 2.4.2.3, 2.4.2.4), encoded by k141_45_24 or k141_47_230.
- Deoxyadenosine + Phosphate <=> 2-Deoxy-D-ribose 1-phosphate + Adenine in the cytosol. Purine-nucleoside phosphorylase (Deoxyadenosine) (EC 2.4.2.1), encoded by k141_45_24 or k141_47_230.
- Deoxyguanosine + Phosphate <=> 2-Deoxy-D-ribose 1-phosphate + Guanine in the cytosol. Purine-nucleoside phosphorylase (Deoxyguanosine) (EC 2.4.2.1, 2.4.2.4), encoded by k141_45_24 or k141_47_230.
- Phosphate + Thymidine <=> 2-Deoxy-D-ribose 1-phosphate + Thymine in the cytosol. Thymidine phosphorylase (EC 2.4.2.2, 2.4.2.4), encoded by k141_45_24.
- Guanine + H2O + H+ => Ammonium + Xanthine in the cytosol. Guanine deaminase (EC 3.5.4.3), encoded by k141_34_248.
- Phosphate + Xanthosine <=> Alpha-D-Ribose 1-phosphate + Xanthine in the cytosol. Purine-nucleoside phosphorylase (Xanthosine) (EC 2.4.2.-, 2.4.2.1), encoded by k141_45_24 or k141_47_230.
- Adenosine + Phosphate <=> Adenine + Alpha-D-Ribose 1-phosphate in the cytosol. Purine-nucleoside phosphorylase (Adenosine) (EC 2.4.2.1), encoded by k141_45_24 or k141_47_230.
- Adenine + 5-Phospho-alpha-D-ribose 1-diphosphate => AMP + Diphosphate in the cytosol. Adenine phosphoribosyltransferase (EC 2.4.2.7, 2.4.2.8), encoded by k141_10_52 or k141_1_4.
- Guanosine + Phosphate <=> Guanine + Alpha-D-Ribose 1-phosphate in the cytosol. Purine-nucleoside phosphorylase (Guanosine) (EC 2.4.2.1, 2.4.2.15), encoded by k141_45_24 or k141_47_230.
- Guanine + 5-Phospho-alpha-D-ribose 1-diphosphate => GMP + Diphosphate in the cytosol. Guanine phosphoribosyltransferase (EC 2.4.2.22, 2.4.2.7, 2.4.2.8), encoded by k141_10_52 or k141_1_4.
- ATP + GMP <=> ADP + GDP in the cytosol. Guanylate kinase (GMP:ATP) (EC 2.7.4.8), encoded by k141_19_41 or k141_47_91.
- GMP + H2O => Guanosine + Phosphate in the cytosol. 5'-nucleotidase (GMP) (EC 3.1.3.5), encoded by k141_23_300 or k141_42_344.
- Phosphate + Uridine <=> Alpha-D-Ribose 1-phosphate + Uracil in the cytosol. Pyrimidine-nucleoside phosphorylase (uracil) (EC 2.4.2.2, 2.4.2.3), encoded by k141_47_230.
- 5-Phospho-alpha-D-ribose 1-diphosphate + Uracil => Diphosphate + UMP in the cytosol. Uracil phosphoribosyltransferase (EC 2.4.2.9), encoded by k141_42_30.
- H2O + UMP => Phosphate + Uridine in the cytosol. 5'-nucleotidase (UMP) (EC 3.1.3.5), encoded by k141_23_300 or k141_42_344.
- ATP + Uridine => ADP + H+ + UMP in the cytosol. Uridine kinase  ATPUridine (EC 2.7.1.213, 2.7.1.48), encoded by k141_31_32 or k141_42_343.
- ATP + UMP <=> ADP + UDP in the cytosol. UMP kinase (EC 2.7.4.14, 2.7.4.22, 2.7.4.4), encoded by k141_42_158 or k141_42_351 or k141_42_43 or k141_45_13 or (k141_42_158 and k141_42_43).
- GTP + Uridine => GDP + H+ + UMP in the cytosol. Uridine kinase (GTP:Uridine) (EC 2.7.1.48), encoded by k141_31_32 or k141_42_343.
- 5-Phospho-alpha-D-ribose 1-diphosphate + Xanthine => Diphosphate + Xanthosine 5'-phosphate in the cytosol. Xanthine phosphoribosyltransferase (EC 2.4.2.22, 2.4.2.8), encoded by k141_10_52.
- H2O + Xanthosine 5'-phosphate => Phosphate + Xanthosine in the cytosol. 5'-nucleotidase (XMP) (EC 3.1.3.5), encoded by k141_23_300 or k141_42_344.
- Cytosine + H2O + H+ => Ammonium + Uracil in the cytosol. Cytosine deaminase (EC 3.5.4.1), encoded by k141_4_35.
- ATP + CMP <=> ADP + CDP in the cytosol. Cytidylate kinase (CMP) (EC 2.7.4.14, 2.7.4.25), encoded by k141_42_43 or k141_45_13.
- ATP + CDP <=> ADP + CTP in the cytosol. Nucleoside-diphosphate kinase (ATP:CDP) (EC 2.7.4.6), encoded by k141_42_351.
- CTP + H2O => CDP + H+ + Phosphate in the cytosol. Nucleoside-triphosphatase (CTP) (EC 3.6.1.15, 3.6.1.5), encoded by k141_42_132.
- CDP + H+ + Phosphoenolpyruvate => CTP + Pyruvate in the cytosol. Pyruvate kinase(4) (EC 2.7.1.40), encoded by k141_10_57.
- CTP + H2O => CMP + H+ + Diphosphate in the cytosol. Nucleoside triphosphate pyrophosphorylase (ctp) (EC 3.6.1.65, 3.6.1.8, 3.6.1.9), encoded by k141_47_190 or k141_66_168.
- CTP + Reduced thioredoxin => DCTP + H2O + Oxidized thioredoxin in the cytosol. Ribonucleoside triphosphate reductase  CTP (EC 1.17.4.2), encoded by k141_34_197 or k141_47_217.
- DCTP + H2O + H+ => DUTP + Ammonium in the cytosol. DCTP deaminase (EC 3.5.4.13), encoded by k141_45_27.
- DUTP + H2O => DUMP + H+ + Diphosphate in the cytosol. DUTP diphosphatase (EC 3.6.1.-, 3.6.1.23, 3.6.1.9), encoded by k141_23_102 or k141_47_190 or k141_66_168.
- DUMP + H2O => Deoxyuridine + Phosphate in the cytosol. 5'-nucleotidase (dUMP) (EC 3.1.3.5, 3.1.3.89), encoded by k141_23_300 or k141_42_344.
- ATP + Deoxyuridine => ADP + DUMP + H+ in the cytosol. Deoxyuridine kinase (ATP:Deoxyuridine) (EC 2.7.1.145, 2.7.1.21), encoded by k141_42_98.
- DUMP + 5,10-Methylenetetrahydrofolate => 7,8-Dihydrofolate + DTMP in the cytosol. Thymidylate synthase (EC 2.1.1.45), encoded by k141_1_101.
- ATP + DTMP <=> ADP + DTDP in the cytosol. DTMP kinase (EC 2.7.4.12, 2.7.4.13, 2.7.4.9), encoded by k141_19_41.
- ATP + DTDP <=> ADP + DTTP in the cytosol. Nucleoside-diphosphate kinase (ATP:dTDP) (EC 2.7.4.6), encoded by k141_42_351.
- DTTP + H2O => DTMP + H+ + Diphosphate in the cytosol. Nucleoside triphosphate pyrophosphorylase (dttp) (EC 3.6.1.19, 3.6.1.9), encoded by k141_23_254 or k141_47_190 or k141_66_168.
- DTMP + H2O => Phosphate + Thymidine in the cytosol. 5'-nucleotidase (dTMP) (EC 3.1.3.35, 3.1.3.5, 3.1.3.89), encoded by k141_23_300 or k141_42_344.
- ATP + Thymidine => ADP + DTMP + H+ in the cytosol. Thymidine kinase (ATP:thymidine) (EC 2.7.1.145, 2.7.1.21), encoded by k141_19_41 or k141_42_98.
- ATP + DUMP <=> ADP + DUDP in the cytosol. Uridylate kinase (dUMP) (EC 2.7.4.13, 2.7.4.4, 2.7.4.9), encoded by k141_19_41 or k141_42_158 or k141_42_351 or k141_42_43.
- ATP + DUDP <=> ADP + DUTP in the cytosol. Nucleoside-diphosphate kinase (ATP:dUDP) (EC 2.7.4.6), encoded by k141_42_351.
- ATP + DCDP <=> ADP + DCTP in the cytosol. Nucleoside-diphosphate kinase (ATP:dCDP) (EC 2.7.4.6), encoded by k141_42_351.
- DCTP + H2O => DCMP + H+ + Diphosphate in the cytosol. Nucleoside triphosphate pyrophosphorylase (dctp) (EC 3.6.1.12, 3.6.1.65, 3.6.1.9), encoded by k141_47_190 or k141_66_168.
- ATP + DCMP <=> ADP + DCDP in the cytosol. Cytidylate kinase (dCMP) (EC 2.7.4.13, 2.7.4.14, 2.7.4.25), encoded by k141_42_43.
- DCMP + H2O => Deoxycytidine + Phosphate in the cytosol. 5'-nucleotidase (dCMP) (EC 3.1.3.5, 3.1.3.89), encoded by k141_23_300 or k141_42_344.
- Deoxycytidine + H2O + H+ => Deoxyuridine + Ammonium in the cytosol. Deoxycytidine deaminase (EC 3.5.4.5), encoded by k141_45_27.
- CDP + Reduced thioredoxin => DCDP + H2O + Oxidized thioredoxin in the cytosol. Ribonucleoside-diphosphate reductase (CDP) (EC 1.17.4.1), encoded by k141_23_126 or k141_34_197 or k141_42_302 or k141_47_217 or (k141_42_302 and k141_47_217).
- 2 GTP => Cyclic diguanosine monophosphate + 2 Diphosphate in the cytosol. Diguanylate cyclase, encoded by k141_14_41 or k141_23_143 or k141_42_67.
- GTP + 2 H2O => GMP + 2 H+ + 2 Phosphate in the cytosol. GTP diphosphohydrolase (EC 3.6.1.5), encoded by k141_47_57.
- GTP + H2O + H+ => Ammonium + XTP in the cytosol. GTP amine hydrolysis (spontaneous), spontaneous (no gene).
- H2O + XTP => H+ + Diphosphate + Xanthosine 5'-phosphate in the cytosol. Nucleoside triphosphate pyrophosphorylase (xtp) (EC 3.6.1.-, 3.6.1.66), encoded by k141_23_102 or k141_47_190.
- 5-Phosphoguanylyl(3->5)guanosine + H2O => 2 GMP + H+ in the cytosol. Linear diguanylate phosphodiesterase, no gene assigned.
- ATP + GDP <=> ADP + GTP in the cytosol. Nucleoside-diphosphate kinase (ATP:GDP) (EC 2.7.4.6), encoded by k141_42_351.
- ATP + UDP <=> ADP + UTP in the cytosol. Nucleoside-diphosphate kinase (ATP:UDP) (EC 2.7.4.6), encoded by k141_42_351.
- H2O + UTP => H+ + Diphosphate + UMP in the cytosol. Nucleoside triphosphate pyrophosphorylase (utp) (EC 3.6.1.8, 3.6.1.9), encoded by k141_23_102 or k141_23_254 or k141_47_190.
- Reduced thioredoxin + UTP => DUTP + H2O + Oxidized thioredoxin in the cytosol. Ribonucleoside triphosphate reductase  UTP (EC 1.17.4.2), encoded by k141_34_197 or k141_47_217.
- ATP + H+ + Nicotinate D-ribonucleotide <=> Deamino-NAD+ + Diphosphate in the cytosol. Nicotinate-nucleotide adenylyltransferase (EC 2.7.7.1, 2.7.7.18), encoded by k141_47_90.
- H2O + UMP => Phosphate + Uridine in the periplasm. 5'-nucleotidase (UMP) (EC 3.1.3.5), encoded by k141_19_4.
- CMP + H2O => Cytidine + Phosphate in the cytosol. 5'-nucleotidase (CMP) (EC 3.1.3.5, 3.1.3.91), encoded by k141_23_300 or k141_42_344.
- ATP + Cytidine => ADP + CMP + H+ in the cytosol. ATP:cytidine 5'-phosphotransferase (EC 2.7.1.213, 2.7.1.48), encoded by k141_31_32 or k141_42_343.
- Cytidine + GTP => CMP + GDP + H+ in the cytosol. Cytidine kinase (GTP) (EC 2.7.1.213, 2.7.1.48), encoded by k141_31_32 or k141_42_343.
- AMP + H2O => Adenosine + Phosphate in the cytosol. 5'-nucleotidase (AMP) (EC 3.1.3.5), encoded by k141_23_300 or k141_42_344.
- Adenosine + H2O + H+ => Inosine + Ammonium in the cytosol. Adenosine deaminase (EC 3.5.4.4), encoded by k141_4_35.
- Adenosine + ATP => ADP + AMP + H+ in the cytosol. Adenosine kinase (EC 2.7.1.20, 2.7.1.74), encoded by k141_1_86 or k141_42_351.
- GTP + H2O => GDP + H+ + Phosphate in the cytosol. Nucleoside-triphosphatase (GTP) (EC 3.6.1.15, 3.6.1.5, 3.6.5.1, 3.6.5.2, 3.6.5.3, 3.6.5.4, 3.6.5.5, 3.6.5.6), encoded by k141_23_364 or k141_34_108 or k141_38_6 or k141_42_132 or k141_42_29 or (k141_1_135 and k141_23_102 and k141_23_364).
- GTP + H2O => GMP + H+ + Diphosphate in the cytosol. Nucleoside triphosphate pyrophosphorylase (gtp) (EC 3.6.1.-, 3.6.1.8, 3.6.1.9), encoded by k141_23_102 or k141_47_190.
- ATP + H2O => AMP + H+ + Diphosphate in the cytosol. Nucleoside triphosphate pyrophosphorylase (atp) (EC 3.6.1.8, 3.6.1.9), encoded by k141_47_190.
- H+ + Phosphoenolpyruvate + UDP => Pyruvate + UTP in the cytosol. Pyruvate kinase(2) (EC 2.7.1.40), encoded by k141_10_57.
- GDP + H+ + Phosphoenolpyruvate => GTP + Pyruvate in the cytosol. Pyruvate kinase(3) (EC 2.7.1.40), encoded by k141_10_57.
- ADP + Reduced thioredoxin => DADP + H2O + Oxidized thioredoxin in the cytosol. Ribonucleoside-diphosphate reductase (ADP) (EC 1.17.4.1), encoded by k141_23_126 or k141_34_197 or k141_42_302 or k141_47_217 or (k141_42_302 and k141_47_217).
- ATP + DAMP <=> ADP + DADP in the cytosol. Deoxyadenylate kinase (EC 2.7.4.11, 2.7.4.13, 2.7.4.3), encoded by k141_42_351.
- ATP + DADP <=> ADP + DATP in the cytosol. Nucleoside-diphosphate kinase (ATP:dADP) (EC 2.7.4.6), encoded by k141_42_351.
- DATP + H2O + H+ => DITP(4-) + Ammonium in the cytosol. DATP amine hydrolysis (spontaneous), spontaneous (no gene).
- DITP(4-) + H2O => DIMP C10H12N4O7P + H+ + Diphosphate in the cytosol. Nucleoside triphosphate pyrophosphorylase (ditp) (EC 3.6.1.-, 3.6.1.66), encoded by k141_23_102 or k141_47_190.
- DIMP C10H12N4O7P + H2O => Deoxyinosine + Phosphate in the cytosol. 5'-nucleotidase (dIMP), encoded by k141_23_300.
- DATP + H2O => DAMP + H+ + Diphosphate in the cytosol. Nucleoside triphosphate pyrophosphorylase (datp) (EC 3.6.1.19, 3.6.1.9), encoded by k141_47_190.
- DAMP + H2O => Deoxyadenosine + Phosphate in the cytosol. 5'-nucleotidase (dAMP) (EC 3.1.3.5, 3.1.3.89), encoded by k141_23_300 or k141_42_344.
- Deoxyadenosine + H2O + H+ => Deoxyinosine + Ammonium in the cytosol. Deoxyadenosine deaminase (EC 3.5.4.4), encoded by k141_4_35.
- GDP + Reduced thioredoxin => DGDP + H2O + Oxidized thioredoxin in the cytosol. Ribonucleoside-diphosphate reductase (GDP) (EC 1.17.4.1), encoded by k141_23_126 or k141_34_197 or k141_42_302 or k141_47_217 or (k141_42_302 and k141_47_217).
- ATP + DGMP <=> ADP + DGDP in the cytosol. Deoxyguanylate kinase (dGMP:ATP) (EC 2.7.4.12, 2.7.4.13, 2.7.4.8), encoded by k141_19_41 or k141_47_91.
- ATP + DGDP <=> ADP + DGTP in the cytosol. Nucleoside-diphosphate kinase (ATP:dGDP) (EC 2.7.4.6), encoded by k141_42_351.
- DGTP + H2O => DGMP + H+ + Diphosphate in the cytosol. Nucleoside triphosphate pyrophosphorylase (dgtp) (EC 3.6.1.-, 3.6.1.19, 3.6.1.9), encoded by k141_23_102 or k141_47_190.
- DGMP + H2O => Deoxyguanosine + Phosphate in the cytosol. 5'-nucleotidase (dGMP) (EC 3.1.3.5, 3.1.3.89), encoded by k141_23_300 or k141_42_344.
- Reduced thioredoxin + UDP => DUDP + H2O + Oxidized thioredoxin in the cytosol. Ribonucleoside-diphosphate reductase (UDP) (EC 1.17.4.1), encoded by k141_23_126 or k141_34_197 or k141_42_302 or k141_47_217 or (k141_42_302 and k141_47_217).
- ATP + Reduced thioredoxin => DATP + H2O + Oxidized thioredoxin in the cytosol. Ribonucleoside triphosphate reductase  ATP (EC 1.17.4.2), encoded by k141_34_197 or k141_47_217.
- GTP + Reduced thioredoxin => DGTP + H2O + Oxidized thioredoxin in the cytosol. Ribonucleoside triphosphate reductase  GTP (EC 1.17.4.2), encoded by k141_34_197 or k141_47_217.
- Flavodoxin (reduced) - obsolete + GTP => DGTP + Flavodoxin (oxidized) - obsolete + H2O in the cytosol. Ribonucleoside-triphosphate reductase (GTP) (flavodoxin), no gene assigned.

Genes: k141_19_4, k141_23_300, k141_4_35, k141_42_351, k141_47_91, k141_1_86, k141_22_16, k141_24_2, k141_10_52, k141_1_4, k141_23_397, k141_31_32, k141_42_343, k141_42_43, k141_45_13, k141_45_27, k141_19_41, k141_14_41, k141_23_143, k141_42_67, k141_42_98, k141_45_24, k141_47_230, k141_23_102, k141_47_190, k141_66_168, k141_47_57, k141_34_248, k141_47_90, k141_42_344, k141_42_132, k141_23_364, k141_34_108, k141_38_6, k141_42_29, k141_1_135, k141_23_254, k141_10_57, k141_23_126, k141_34_197, k141_42_302, k141_47_217, k141_1_101, k141_42_158, k141_42_30

Subsystem: Nucleotide Salvage Pathway